One subsystem of Path2Models BMID000000142721, a genome-scale metabolic model of Burkholderia pseudomallei 1026b: 26 reactions and 19 genes.
The model assigns no subsystems; reactions are grouped by the KEGG pathway of their KEGG reaction, so a group may be only a fragment of its pathway. Arrows are two-way because the pipeline did not curate directions.

reaction | equation | compartment | EC | gene rule | PMID
dihydrofolate:NAD+ oxidoreductase | H(+) + NADH(2-) + folate ⇌ dihydrofolate(2-) + NAD(+) | intracellular | 1.5.1.3 | BP1026B_I0834 | -
5,6,7,8-tetrahydrofolate:NAD+ oxidoreductase | H(+) + NADH(2-) + dihydrofolate(2-) ⇌ (6S)-5,6,7,8-tetrahydrofolate + NAD(+) | intracellular | 1.5.1.3 | BP1026B_I0834 | -
5,6,7,8-tetrahydrofolate:NAD+ oxidoreductase | 2 H(+) + 2 NADH(2-) + folate ⇌ (6S)-5,6,7,8-tetrahydrofolate + 2 NAD(+) | intracellular | 1.5.1.3 | BP1026B_I0834 | -
5,6,7,8-tetrahydrofolate:NADP+ oxidoreductase | H(+) + dihydrofolate(2-) + NADPH ⇌ NADP(+) + (6S)-5,6,7,8-tetrahydrofolate | intracellular | 1.5.1.3 | BP1026B_I0834 | -
dihydrofolate:NADP+ oxidoreductase | H(+) + NADPH + folate ⇌ dihydrofolate(2-) + NADP(+) | intracellular | 1.5.1.3 | BP1026B_I0834 | -
7,8-dihydropteroate:L-glutamate ligase (ADP-forming) | H(+) + dihydrofolate(2-) + ADP + phosphate ⇌ ATP + L-glutamate + 7,8-dihydropteroate | intracellular | 6.3.2.12, 6.3.2.17 | BP1026B_II1813 | -
2-amino-4-hydroxy-6-hydroxymethyl-7,8-dihydropteridine-diphosphate:4-aminobenzoate 2-amino-4-hydroxydihydropteridine-6-methenyltransferase | 2-Amino-4-hydroxy-6-hydroxymethyl-7,8-dihydropteridine diphosphate + 4-aminobenzoate ⇌ diphosphate(3-) + 7,8-dihydropteroate | intracellular | 2.5.1.15 | BP1026B_I2181 | -
2-amino-4-hydroxy-6-hydroxymethyl-7,8-dihydropteridine:4-aminobenzoate 2-amino-4-hydroxydihydropteridine-6-methenyltransferase | H2O + 7,8-dihydropteroate ⇌ 4-aminobenzoate + 2-amino-6-(hydroxymethyl)-7,8-dihydropteridin-4-ol | intracellular | 2.5.1.15 | BP1026B_I2181 | -
ATP:2-amino-4-hydroxy-6-hydroxymethyl-7,8-dihydropteridine 6'-pyrophosphotransferase | H(+) + 2-Amino-4-hydroxy-6-hydroxymethyl-7,8-dihydropteridine diphosphate + AMP ⇌ ATP + 2-amino-6-(hydroxymethyl)-7,8-dihydropteridin-4-ol | intracellular | 2.7.6.3 | BP1026B_I0489 | -
2-amino-4-hydroxy-6-(D-erythro-1,2,3-trihydroxypropyl)-7,8-dihydropteridine glycolaldehyde-lyase | 7,8-dihydroneopterin ⇌ glycolaldehyde + 2-amino-6-(hydroxymethyl)-7,8-dihydropteridin-4-ol | intracellular | 4.1.2.25 | BP1026B_I3193 or BP1026B_II1454 | -
4-amino-4-deoxychorismate pyruvate-lyase | H(+) + pyruvate + 4-aminobenzoate ⇌ 4-amino-4-deoxychorismate(1-) | intracellular | 4.1.3.38 | BP1026B_I0486 | -
chorismate:L-glutamine aminotransferase | chorismate(2-) + L-glutamine zwitterion ⇌ 4-amino-4-deoxychorismate(1-) + L-glutamate | intracellular | 2.6.1.85 | BP1026B_I0486 | -
Tetrahydrofolyl-[Glu](n):L-glutamate gamma-ligase (ADP-forming) | Tetrahydrofolyl-[Glu](n) + ATP + L-glutamate ⇌ Tetrahydrofolyl-[Glu](n) + ADP + phosphate | intracellular | 6.3.2.17 | BP1026B_II1813 | -
Tetrahydrofolate:L-glutamate gamma-ligase (ADP-forming) | ATP + (6S)-5,6,7,8-tetrahydrofolate + L-glutamate ⇌ a tetrahydrofolate-glutamate + ADP + phosphate | intracellular | 6.3.2.17 | BP1026B_II1813 | -
GTP 8,9-lyase (cyclic pyranopterin monophosphate-forming) | H2O + GTP ⇌ diphosphate(3-) + cyclic pyranopterin monophosphate hydrate | intracellular | 4.1.99.18 | BP1026B_I0862 or BP1026B_I2764 | -
R09395 | cyclic pyranopterin monophosphate hydrate + 2 a sulfur acceptor ⇌ Molybdopterin | intracellular | - | BP1026B_I1414 or BP1026B_I1415 | -
5,6,7,8-tetrahydrofolate:NADP+ oxidoreductase | 2 H(+) + 2 NADPH + folate ⇌ 2 NADP(+) + (6S)-5,6,7,8-tetrahydrofolate | intracellular | 1.5.1.3 | BP1026B_I0834 | -
7-aminomethyl-7-carbaguanine:NADP+ oxidoreductase | 3 H(+) + 7-cyano-7-deazaguanine + 2 NADPH ⇌ 7-ammoniomethyl-7-deazaguanine + 2 NADP(+) | intracellular | 1.7.1.13 | BP1026B_I2893 | -
GTP 8,9-hydrolase | H(+) + H2O + GTP ⇌ Formamidopyrimidine nucleoside triphosphate | intracellular | 3.5.4.16 | BP1026B_II0041 or BP1026B_II1324 or BP1026B_II1607 | -
formamidopyrimidine nucleoside triphosphate amidohydrolase | H2O + Formamidopyrimidine nucleoside triphosphate ⇌ 2 H(+) + formate + triaminopyrimidine triphosphate | intracellular | 3.5.4.16 | BP1026B_II0041 or BP1026B_II1324 or BP1026B_II1607 | -
2,5-Diaminopyrimidine nucleoside triphosphate mutase | H(+) + triaminopyrimidine triphosphate ⇌ 2,5-Diamino-6-(5'-triphosphoryl-3',4'-trihydroxy-2'-oxopentyl)- amino-4-oxopyrimidine | intracellular | 3.5.4.16 | BP1026B_II0041 or BP1026B_II1324 or BP1026B_II1607 | -
2-Amino-4-hydroxy-6-(erythro-1,2,3-trihydroxypropyl) dihydropteridine triphosphate hydrolase | H(+) + H2O + 7,8-dihydroneopterin 3'-triphosphate(4-) ⇌ 2,5-Diamino-6-(5'-triphosphoryl-3',4'-trihydroxy-2'-oxopentyl)- amino-4-oxopyrimidine | intracellular | 3.5.4.16 | BP1026B_II0041 or BP1026B_II1324 or BP1026B_II1607 | -
7-carboxy-7-carbaguanine:ammonia ligase (ADP-forming) | H(+) + H2O + 7-cyano-7-deazaguanine + ADP + phosphate ⇌ NH4(+) + ATP + 7-carboxy-7-deazaguanine | intracellular | 6.3.4.20 | BP1026B_I3338 | -
2-Amino-4-hydroxy-6-(erythro-1,2,3-trihydroxypropyl) dihydropteridine triphosphate phosphohydrolase (alkaline optimum) | 3 H2O + 7,8-dihydroneopterin 3'-triphosphate(4-) ⇌ 2 H(+) + 3 phosphate + 7,8-dihydroneopterin | intracellular | 3.1.3.1 | BP1026B_I3145 or BP1026B_I3146 | -
2-amino-4-hydroxy-6-(erythro-1,2,3-trihydroxypropyl) dihydropteridine triphosphate lyase | H(+) + triphosphate(4-) + 6-pyruvoyl-5,6,7,8-tetrahydropterin ⇌ H(+) + 7,8-dihydroneopterin 3'-triphosphate(4-) | intracellular | 4.2.3.12 | BP1026B_I3336 | -
7,8-dihydroneopterin 3'-triphosphate acetaldehyde-lyase (6-carboxy-5,6,7,8-tetrahydropterin and triphosphate-forming) | H(+) + H2O + 7,8-dihydroneopterin 3'-triphosphate(4-) ⇌ 2 H(+) + 6-carboxy-5,6,7,8-tetrahydropterin + triphosphate(4-) + acetaldehyde | intracellular | 4.1.2.50 | BP1026B_I3336 | -

Genes: BP1026B_I0834, BP1026B_I0486, BP1026B_II1813, BP1026B_I2181, BP1026B_I0489, BP1026B_I3193, BP1026B_II1454, BP1026B_II0041, BP1026B_II1324, BP1026B_II1607, BP1026B_I3145, BP1026B_I3146, BP1026B_I3336, BP1026B_I0862, BP1026B_I2764, BP1026B_I1414, BP1026B_I1415, BP1026B_I3338, BP1026B_I2893

Subsystem: Folate biosynthesis